Metabolic pathways - Auritidibacter ignavus (part 3 of 6)
KEGG pathway aig01100
Organism: Auritidibacter ignavus (Prokaryotes > Bacteria > Actinomycetota > Auritidibacter)
Genes are placed on KEGG's reference pathway by orthology. The organism may not use every step.
Only part of this genome's gene assignments is listed here.

Proline degradation, proline => glutamate (module M00970, complete in this genome)
3) L-Glutamate 5-semialdehyde <=> L-Glutamate. L-Glutamate 5-semialdehyde + NADP+ + H2O <=> L-Glutamate + NADPH + H+ (R13148, EC 1.2.1.88). Catalysed by RHH-type transcriptional regulator, proline utilization regulon repressor / proline dehydrogenase / delta 1-pyrroline-5-carboxylate dehydrogenase: QDX25_11160, QDX25_11225.

UDP-ManNAcA biosynthesis, UDP-GlcNAc => UDP-ManNAcA (module M01014, complete in this genome)
1) UDP-N-acetyl-alpha-D-glucosamine <=> UDP-N-acetyl-D-mannosamine (R00420, EC 5.1.3.14). Catalysed by UDP-N-acetylglucosamine 2-epimerase (non-hydrolysing): wecB (QDX25_01445).
2) UDP-N-acetyl-D-mannosamine <=> UDP-N-acetyl-D-mannosaminouronate. UDP-N-acetyl-D-mannosamine + 2 NAD+ + H2O <=> UDP-N-acetyl-D-mannosaminouronate + 2 NADH + 2 H+ (R03317, EC 1.1.1.336). Catalysed by UDP-N-acetyl-D-mannosaminuronic acid dehydrogenase: wecC (QDX25_01410).

Heme biosynthesis, plants and bacteria, glutamate => heme (module M00121, partly present)
1) L-Glutamate <=> L-Glutamyl-tRNA(Glu). tRNA(Glu) + L-Glutamate + ATP <=> L-Glutamyl-tRNA(Glu) + Diphosphate + AMP (R05578, EC 6.1.1.17). Catalysed by glutamyl-tRNA synthetase: gltX (QDX25_01280).
2) L-Glutamyl-tRNA(Glu) <=> (S)-4-Amino-5-oxopentanoate. L-Glutamyl-tRNA(Glu) + NADPH + H+ <=> (S)-4-Amino-5-oxopentanoate + tRNA(Glu) + NADP+ (R04109, EC 1.2.1.70). Catalysed by glutamyl-tRNA reductase: QDX25_00385.
3) (S)-4-Amino-5-oxopentanoate <=> 5-Aminolevulinate. 5-Aminolevulinate <=> (S)-4-Amino-5-oxopentanoate (R02272, EC 5.4.3.8). Catalysed by glutamate-1-semialdehyde 2,1-aminomutase: hemL (QDX25_00425).
4) 5-Aminolevulinate <=> Porphobilinogen. 2 5-Aminolevulinate <=> Porphobilinogen + 2 H2O (R00036, EC 4.2.1.24). Catalysed by porphobilinogen synthase: hemB (QDX25_00420).
5) Porphobilinogen <=> Hydroxymethylbilane. 4 Porphobilinogen + H2O <=> Hydroxymethylbilane + 4 Ammonia (R00084, EC 2.5.1.61). Catalysed by hydroxymethylbilane synthase: hemC (QDX25_00405).
6) Hydroxymethylbilane <=> Uroporphyrinogen III. Hydroxymethylbilane <=> Uroporphyrinogen III + H2O (R03165, EC 4.2.1.75). Catalysed by uroporphyrinogen-III synthase: QDX25_00410.
7) Uroporphyrinogen III <=> Coproporphyrinogen III. Uroporphyrinogen III <=> Coproporphyrinogen III + 4 CO2 (R03197, EC 4.1.1.37). Catalysed by uroporphyrinogen decarboxylase: hemE (QDX25_00390).
8) Coproporphyrinogen III <=> Protoporphyrinogen IX. Reaction R03220 or R06895.
9) Protoporphyrinogen IX <=> Protoporphyrin. Protoporphyrinogen IX + 3 Oxygen <=> Protoporphyrin + 3 Hydrogen peroxide (R03222, EC 1.3.3.4). Catalysed by protoporphyrinogen/coproporphyrinogen III oxidase: QDX25_00395. Alternatively: Protoporphyrinogen IX + 3 Quinone <=> Protoporphyrin + 3 Hydroquinone (R09489, EC 1.3.5.3). Catalysed by menaquinone-dependent protoporphyrinogen oxidase: QDX25_11410.
10) Protoporphyrin <=> Heme. Protoporphyrin + Fe2+ <=> Heme + 2 H+ (R00310, EC 4.98.1.1). Catalysed by protoporphyrin/coproporphyrin ferrochelatase: QDX25_06030.

Riboflavin biosynthesis, plants and bacteria, GTP => riboflavin/FMN/FAD (module M00125, partly present)
1) GTP <=> 2,5-Diamino-6-(5-phospho-D-ribosylamino)pyrimidin-4(3H)-one. GTP + 4 H2O <=> Formate + 2,5-Diamino-6-(5-phospho-D-ribosylamino)pyrimidin-4(3H)-one + 2 Orthophosphate (R00425, EC 3.5.4.25). Catalysed by 3,4-dihydroxy 2-butanone 4-phosphate synthase / GTP cyclohydrolase II: ribB (QDX25_07630).
2) 2,5-Diamino-6-(5-phospho-D-ribosylamino)pyrimidin-4(3H)-one <=> 5-Amino-6-(5'-phosphoribosylamino)uracil. 2,5-Diamino-6-(5-phospho-D-ribosylamino)pyrimidin-4(3H)-one + H2O <=> 5-Amino-6-(5'-phosphoribosylamino)uracil + Ammonia (R03459, EC 3.5.4.26). Catalysed by diaminohydroxyphosphoribosylaminopyrimidine deaminase / 5-amino-6-(5-phosphoribosylamino)uracil reductase: ribD (QDX25_07620).
3) 5-Amino-6-(5'-phosphoribosylamino)uracil <=> 5-Amino-6-(5'-phospho-D-ribitylamino)uracil. 5-Amino-6-(5'-phospho-D-ribitylamino)uracil + NADP+ <=> 5-Amino-6-(5'-phosphoribosylamino)uracil + NADPH + H+ (R03458, EC 1.1.1.193). Catalysed by diaminohydroxyphosphoribosylaminopyrimidine deaminase / 5-amino-6-(5-phosphoribosylamino)uracil reductase: ribD.
4) 5-Amino-6-(5'-phospho-D-ribitylamino)uracil <=> 5-Amino-6-(1-D-ribitylamino)uracil. Reaction R07280.
5) New starting compound: D-Ribulose 5-phosphate <=> L-3,4-Dihydroxybutan-2-one 4-phosphate. D-Ribulose 5-phosphate <=> L-3,4-Dihydroxybutan-2-one 4-phosphate + Formate (R07281, EC 4.1.99.12). Catalysed by 3,4-dihydroxy 2-butanone 4-phosphate synthase / GTP cyclohydrolase II: ribB.
6) 5-Amino-6-(1-D-ribitylamino)uracil + L-3,4-Dihydroxybutan-2-one 4-phosphate <=> 6,7-Dimethyl-8-(D-ribityl)lumazine. 5-Amino-6-(1-D-ribitylamino)uracil + L-3,4-Dihydroxybutan-2-one 4-phosphate <=> 6,7-Dimethyl-8-(D-ribityl)lumazine + 2 H2O + Orthophosphate (R04457, EC 2.5.1.78). Catalysed by 6,7-dimethyl-8-ribityllumazine synthase: ribH (QDX25_07635).
7) 6,7-Dimethyl-8-(D-ribityl)lumazine <=> Riboflavin. 2 6,7-Dimethyl-8-(D-ribityl)lumazine <=> Riboflavin + 5-Amino-6-(1-D-ribitylamino)uracil (R00066, EC 2.5.1.9). Catalysed by riboflavin synthase: QDX25_07625.
8) Riboflavin <=> FMN. ATP + Riboflavin <=> ADP + FMN (R00549, EC 2.7.1.26). Catalysed by riboflavin kinase / FMN adenylyltransferase: QDX25_04780.
9) FMN <=> FAD. ATP + FMN <=> Diphosphate + FAD (R00161, EC 2.7.7.2). Catalysed by riboflavin kinase / FMN adenylyltransferase: QDX25_04780.

Leucine degradation, leucine => acetoacetate + acetyl-CoA (module M00036, partly present)
1) L-Leucine <=> 4-Methyl-2-oxopentanoate. L-Leucine + 2-Oxoglutarate <=> 4-Methyl-2-oxopentanoate + L-Glutamate (R01090, EC 2.6.1.42). Catalysed by branched-chain amino acid aminotransferase: QDX25_01270.
2) 4-Methyl-2-oxopentanoate + Enzyme N6-(lipoyl)lysine => [Dihydrolipoyllysine-residue (2-methylpropanoyl)transferase] S-(3-methylbutanoyl)dihydrolipoyllysine. 4-Methyl-2-oxopentanoate + Thiamin diphosphate <=> 3-Methyl-1-hydroxybutyl-ThPP + CO2 (R07601, EC 1.2.4.4). Catalysed by 2-oxoisovalerate dehydrogenase E1 component subunit alpha: QDX25_03375, QDX25_10905; 2-oxoisovalerate dehydrogenase E1 component subunit beta: QDX25_03380, QDX25_10910. Then: 3-Methyl-1-hydroxybutyl-ThPP + Enzyme N6-(lipoyl)lysine <=> [Dihydrolipoyllysine-residue (2-methylpropanoyl)transferase] S-(3-methylbutanoyl)dihydrolipoyllysine + Thiamin diphosphate (R07602, EC 1.2.4.4). Catalysed by 2-oxoisovalerate dehydrogenase E1 component subunit alpha: QDX25_03375, QDX25_10905; 2-oxoisovalerate dehydrogenase E1 component subunit beta: QDX25_03380, QDX25_10910.
3) [Dihydrolipoyllysine-residue (2-methylpropanoyl)transferase] S-(3-methylbutanoyl)dihydrolipoyllysine <=> 3-Methylbutanoyl-CoA + Enzyme N6-(dihydrolipoyl)lysine. 3-Methylbutanoyl-CoA + Enzyme N6-(dihydrolipoyl)lysine <=> CoA + [Dihydrolipoyllysine-residue (2-methylpropanoyl)transferase] S-(3-methylbutanoyl)dihydrolipoyllysine (R04097, EC 2.3.1.168). Catalysed by 2-oxoisovalerate dehydrogenase E2 component (dihydrolipoyl transacylase): QDX25_03385, QDX25_10915.
4) Enzyme N6-(dihydrolipoyl)lysine <=> Enzyme N6-(lipoyl)lysine. Reaction R07618 (lpdA), as in step 6 of module M00009.
5) From the product of step 3: 3-Methylbutanoyl-CoA <=> 3-Methylcrotonyl-CoA. 3-Methylbutanoyl-CoA + FAD <=> 3-Methylcrotonyl-CoA + FADH2 (R04095, EC 1.3.8.7). Catalysed by acyl-CoA dehydrogenase: QDX25_08800.
6) 3-Methylcrotonyl-CoA <=> 3-Methylglutaconyl-CoA. ATP + 3-Methylcrotonyl-CoA + HCO3- <=> ADP + Orthophosphate + 3-Methylglutaconyl-CoA (R04138, EC 6.4.1.4). Catalysed by 3-methylcrotonyl-CoA carboxylase alpha subunit: QDX25_04480; 3-methylcrotonyl-CoA carboxylase beta subunit: QDX25_04475.
7) 3-Methylglutaconyl-CoA <=> (S)-3-Hydroxy-3-methylglutaryl-CoA. Reaction R02085.
8) (S)-3-Hydroxy-3-methylglutaryl-CoA <=> Acetoacetate. (S)-3-Hydroxy-3-methylglutaryl-CoA <=> Acetyl-CoA + Acetoacetate (R01360, EC 4.1.3.4). Catalysed by hydroxymethylglutaryl-CoA lyase: QDX25_10485.

Menaquinone biosynthesis, chorismate (+ polyprenyl-PP) => menaquinol (module M00116, partly present)
1) Chorismate <=> Isochorismate (R01717, EC 5.4.4.2). Catalysed by isochorismate synthase: QDX25_11975.
2) Isochorismate <=> 2-Succinyl-5-enolpyruvyl-6-hydroxy-3-cyclohexene-1-carboxylate. Isochorismate + 2-Oxoglutarate <=> 2-Succinyl-5-enolpyruvyl-6-hydroxy-3-cyclohexene-1-carboxylate + CO2 (R08165, EC 2.2.1.9). Catalysed by 2-succinyl-5-enolpyruvyl-6-hydroxy-3-cyclohexene-1-carboxylate synthase: menD (QDX25_11970).
3) 2-Succinyl-5-enolpyruvyl-6-hydroxy-3-cyclohexene-1-carboxylate <=> (1R,6R)-6-Hydroxy-2-succinylcyclohexa-2,4-diene-1-carboxylate. Reaction R08166.
4) (1R,6R)-6-Hydroxy-2-succinylcyclohexa-2,4-diene-1-carboxylate <=> 2-Succinylbenzoate. 2-Succinylbenzoate + H2O <=> (1R,6R)-6-Hydroxy-2-succinylcyclohexa-2,4-diene-1-carboxylate (R04031, EC 4.2.1.113). Catalysed by o-succinylbenzoate synthase: QDX25_11965.
5) 2-Succinylbenzoate <=> 2-Succinylbenzoyl-CoA. ATP + 2-Succinylbenzoate + CoA <=> AMP + Diphosphate + 2-Succinylbenzoyl-CoA (R04030, EC 6.2.1.26). Catalysed by o-succinylbenzoate---CoA ligase: QDX25_11925.
6) 2-Succinylbenzoyl-CoA <=> 1,4-Dihydroxy-2-naphthoyl-CoA. 2-Succinylbenzoyl-CoA <=> 1,4-Dihydroxy-2-naphthoyl-CoA + H2O (R07263, EC 4.1.3.36). Catalysed by naphthoate synthase: QDX25_11930.
7) 1,4-Dihydroxy-2-naphthoyl-CoA <=> 1,4-Dihydroxy-2-naphthoate. 1,4-Dihydroxy-2-naphthoyl-CoA + H2O <=> 1,4-Dihydroxy-2-naphthoate + CoA (R07262, EC 3.1.2.28). Catalysed by 1,4-dihydroxy-2-naphthoyl-CoA hydrolase: QDX25_09580.
8) 1,4-Dihydroxy-2-naphthoate + all-trans-Polyprenyl diphosphate <=> Demethylmenaquinol. all-trans-Polyprenyl diphosphate + 1,4-Dihydroxy-2-naphthoate <=> Demethylmenaquinol + Diphosphate + CO2 (R10757, EC 2.5.1.74). Catalysed by 1,4-dihydroxy-2-naphthoate polyprenyltransferase: QDX25_11920.
9) Demethylmenaquinol <=> Menaquinol. Demethylmenaquinol + S-Adenosyl-L-methionine <=> Menaquinol + S-Adenosyl-L-homocysteine (R09736, EC 2.1.1.163). Catalysed by demethylmenaquinone methyltransferase / 2-methoxy-6-polyprenyl-1,4-benzoquinol methylase: QDX25_09630.

Reductive citrate cycle (Arnon-Buchanan cycle) (module M00173, partly present)
1) Acetyl-CoA <=> Pyruvate. Reaction R01196 or R10866.
2) Pyruvate <=> Phosphoenolpyruvate. ATP + Pyruvate + H2O <=> AMP + Phosphoenolpyruvate + Orthophosphate (R00199, EC 2.7.9.2). Catalysed by pyruvate, water dikinase: QDX25_05800.
3) Phosphoenolpyruvate <=> Oxaloacetate. Reaction R00345.
  Alternative to steps 2-3: Pyruvate <=> Oxaloacetate. ATP + Pyruvate + HCO3- <=> ADP + Orthophosphate + Oxaloacetate (R00344, EC 6.4.1.1). Catalysed by pyruvate carboxylase: QDX25_04230.
4) Oxaloacetate <=> (S)-Malate. Reaction R00342.
5) (S)-Malate <=> Fumarate. Reaction R01082 (QDX25_06170), as in step 9 of module M00009.
6) Fumarate <=> Succinate. Reaction R02164 (sdhA, QDX25_06340, sdhC), as in step 8 of module M00009.
7) Succinate <=> Succinyl-CoA. Reaction R00405 (sucD, sucC), as in step 7 of module M00009.
8) Succinyl-CoA <=> 2-Oxoglutarate. Reaction R01197.
9) 2-Oxoglutarate <=> Isocitrate. Reaction R00267 (QDX25_06665), as in step 3 of module M00009.
10) Isocitrate <=> cis-Aconitate. Reaction R01900 (acnA, QDX25_10030), as in step 2 of module M00009.
11) cis-Aconitate <=> Citrate. Reaction R01325 (acnA, QDX25_10030), as in step 2 of module M00009.
12) Citrate <=> (3S)-Citryl-CoA. Reaction R01322.
13) (3S)-Citryl-CoA <=> Oxaloacetate + Acetyl-CoA. Reaction R00354.

Phenylacetate degradation, phenylaxetate => acetyl-CoA/succinyl-CoA (module M00878, partly present)
1) Phenylacetic acid <=> Phenylacetyl-CoA. ATP + Phenylacetic acid + CoA <=> AMP + Diphosphate + Phenylacetyl-CoA (R02539, EC 6.2.1.30). Catalysed by phenylacetate-CoA ligase: paaF (QDX25_03500).
2) Phenylacetyl-CoA <=> 2-(1,2-Epoxy-1,2-dihydrophenyl)acetyl-CoA. Phenylacetyl-CoA + Oxygen + NADPH + H+ <=> 2-(1,2-Epoxy-1,2-dihydrophenyl)acetyl-CoA + H2O + NADP+ (R09838, EC 1.14.13.149). Catalysed by ring-1,2-phenylacetyl-CoA epoxidase subunit PaaA: paaA (QDX25_03490); ring-1,2-phenylacetyl-CoA epoxidase subunit PaaB: paaB (QDX25_03485); ring-1,2-phenylacetyl-CoA epoxidase subunit PaaC: paaC (QDX25_03480); ring-1,2-phenylacetyl-CoA epoxidase subunit PaaD: paaJ (QDX25_03475); ring-1,2-phenylacetyl-CoA epoxidase subunit PaaE: paaK (QDX25_03470).
3) 2-(1,2-Epoxy-1,2-dihydrophenyl)acetyl-CoA <=> 2-Oxepin-2(3H)-ylideneacetyl-CoA (R09837, EC 5.3.3.18). Catalysed by 2-(1,2-epoxy-1,2-dihydrophenyl)acetyl-CoA isomerase: QDX25_08790.
4) 2-Oxepin-2(3H)-ylideneacetyl-CoA <=> 3-Oxo-5,6-dehydrosuberyl-CoA semialdehyde. 2-Oxepin-2(3H)-ylideneacetyl-CoA + H2O <=> 3-Oxo-5,6-dehydrosuberyl-CoA semialdehyde (R09836, EC 3.3.2.12). Catalysed by oxepin-CoA hydrolase / 3-oxo-5,6-dehydrosuberyl-CoA semialdehyde dehydrogenase: paaZ (QDX25_03510).
5) 3-Oxo-5,6-dehydrosuberyl-CoA semialdehyde <=> 3-Oxo-5,6-dehydrosuberyl-CoA. 3-Oxo-5,6-dehydrosuberyl-CoA semialdehyde + NADP+ + H2O <=> 3-Oxo-5,6-dehydrosuberyl-CoA + NADPH + H+ (R09820, EC 1.2.1.91). Catalysed by oxepin-CoA hydrolase / 3-oxo-5,6-dehydrosuberyl-CoA semialdehyde dehydrogenase: paaZ.
6) 3-Oxo-5,6-dehydrosuberyl-CoA <=> 5-Carboxy-2-pentenoyl-CoA. 3-Oxo-5,6-dehydrosuberyl-CoA + CoA <=> 5-Carboxy-2-pentenoyl-CoA + Acetyl-CoA (R09839, EC 2.3.1.223). Catalysed by 2-(1,2-epoxy-1,2-dihydrophenyl)acetyl-CoA isomerase: QDX25_08790.
7) 5-Carboxy-2-pentenoyl-CoA <=> (3S)-3-Hydroxyadipyl-CoA. 5-Carboxy-2-pentenoyl-CoA + H2O <=> (3S)-3-Hydroxyadipyl-CoA (R06942, EC 4.2.1.17). Catalysed by enoyl-CoA hydratase: QDX25_05400; 3-hydroxyacyl-CoA dehydrogenase / enoyl-CoA hydratase / 3-hydroxybutyryl-CoA epimerase: QDX25_08260.
8) (3S)-3-Hydroxyadipyl-CoA <=> 3-Oxoadipyl-CoA. (3S)-3-Hydroxyadipyl-CoA + NAD+ <=> 3-Oxoadipyl-CoA + NADH + H+ (R06941, EC 1.1.1.157, 1.1.1.35). Catalysed by 3-hydroxybutyryl-CoA dehydrogenase: QDX25_03400, QDX25_09755, QDX25_10125; 3-hydroxyacyl-CoA dehydrogenase / enoyl-CoA hydratase / 3-hydroxybutyryl-CoA epimerase: QDX25_08260.
9) 3-Oxoadipyl-CoA <=> Succinyl-CoA. Reaction R00829.

Lysine degradation, bacteria, L-lysine => glutarate => succinate/acetyl-CoA (module M00957, partly present)
1) L-Lysine <=> 5-Aminopentanamide. L-Lysine + Oxygen <=> 5-Aminopentanamide + CO2 + H2O (R00449, EC 1.13.12.2). Catalysed by lysine 2-monooxygenase: QDX25_08920, QDX25_10500.
2) 5-Aminopentanamide <=> 5-Aminopentanoate. 5-Aminopentanamide + H2O <=> 5-Aminopentanoate + Ammonia (R02273, EC 3.5.1.30). Catalysed by 5-aminopentanamidase: QDX25_10505.
3) 5-Aminopentanoate <=> 5-Oxopentanoate. 5-Aminopentanoate + 2-Oxoglutarate <=> 5-Oxopentanoate + L-Glutamate (R02274, EC 2.6.1.48). Catalysed by 4-aminobutyrate aminotransferase / (S)-3-amino-2-methylpropionate transaminase / 5-aminovalerate transaminase: gabT (QDX25_08555).
4) 5-Oxopentanoate <=> Glutarate. 5-Oxopentanoate + NAD+ + H2O <=> Glutarate + NADH + H+ (R02401, EC 1.2.1.20). Catalysed by succinate-semialdehyde dehydrogenase / glutarate-semialdehyde dehydrogenase: QDX25_07615, QDX25_07900.
5) Glutarate + 2-Oxoglutarate <=> (S)-2-Hydroxyglutarate + Succinate. Reaction R12216.
6) (S)-2-Hydroxyglutarate <=> 2-Oxoglutarate. Reaction R12217.
7) From the product of step 4: Glutarate <=> Glutaryl-CoA. Reaction R13035.
8) Glutaryl-CoA <=> Crotonoyl-CoA. Glutaryl-CoA + Electron-transferring flavoprotein <=> Crotonoyl-CoA + Reduced electron-transferring flavoprotein + CO2 (R02488, EC 1.3.8.6). Catalysed by glutaryl-CoA dehydrogenase: QDX25_05390, QDX25_09750, QDX25_10190, QDX25_10850.
9) Crotonoyl-CoA <=> (S)-3-Hydroxybutanoyl-CoA. Reaction R03026 (QDX25_05400, QDX25_09865, QDX25_08260), as in step 26 of module M00087.
10) (S)-3-Hydroxybutanoyl-CoA <=> Acetoacetyl-CoA. Reaction R01975 (QDX25_08260), as in step 27 of module M00087.
11) Acetoacetyl-CoA <=> Acetyl-CoA. Reaction R00238 (QDX25_02830, QDX25_04460, QDX25_08265, QDX25_08785), as in step 28 of module M00087.

Heme biosynthesis, bacteria, glutamyl-tRNA => coproporphyrin III => heme (module M00926, partly present)
1) L-Glutamyl-tRNA(Glu) <=> (S)-4-Amino-5-oxopentanoate. Reaction R04109 (QDX25_00385), as in step 2 of module M00121.
2) (S)-4-Amino-5-oxopentanoate <=> 5-Aminolevulinate. Reaction R02272 (hemL), as in step 3 of module M00121.
3) 5-Aminolevulinate <=> Porphobilinogen. Reaction R00036 (hemB), as in step 4 of module M00121.
4) Porphobilinogen <=> Hydroxymethylbilane. Reaction R00084 (hemC), as in step 5 of module M00121.
5) Hydroxymethylbilane <=> Uroporphyrinogen III. Reaction R03165 (QDX25_00410), as in step 6 of module M00121.
6) Uroporphyrinogen III <=> Coproporphyrinogen III. Reaction R03197 (hemE), as in step 7 of module M00121.
7) Coproporphyrinogen III <=> Coproporphyrin III. Coproporphyrinogen III + 3 Oxygen <=> Coproporphyrin III + 3 Hydrogen peroxide (R04178, EC 1.3.3.15). Catalysed by protoporphyrinogen/coproporphyrinogen III oxidase: QDX25_00395.
8) Coproporphyrin III <=> Fe-coproporphyrin III. Fe-coproporphyrin III + 2 H+ <=> Coproporphyrin III + Fe2+ (R11329, EC 4.99.1.9). Catalysed by protoporphyrin/coproporphyrin ferrochelatase: QDX25_06030.
9) Fe-coproporphyrin III <=> Heme. Reaction R11522.

Shikimate pathway, phosphoenolpyruvate + erythrose-4P => chorismate (module M00022, partly present)
1) Phosphoenolpyruvate + D-Erythrose 4-phosphate <=> 2-Dehydro-3-deoxy-D-arabino-heptonate 7-phosphate. Phosphoenolpyruvate + D-Erythrose 4-phosphate + H2O <=> 2-Dehydro-3-deoxy-D-arabino-heptonate 7-phosphate + Orthophosphate (R01826, EC 2.5.1.54). Catalysed by 3-deoxy-7-phosphoheptulonate synthase: QDX25_04205.
2) 2-Dehydro-3-deoxy-D-arabino-heptonate 7-phosphate <=> 3-Dehydroquinate. 2-Dehydro-3-deoxy-D-arabino-heptonate 7-phosphate <=> 3-Dehydroquinate + Orthophosphate (R03083, EC 4.2.3.4). Catalysed by 3-dehydroquinate synthase: aroB (QDX25_03630).
3) 3-Dehydroquinate <=> 3-Dehydroshikimate. 3-Dehydroquinate <=> 3-Dehydroshikimate + H2O (R03084, EC 4.2.1.10). Catalysed by 3-dehydroquinate dehydratase I: aroD (QDX25_03075).
4) 3-Dehydroshikimate <=> Shikimate. Reaction R02413.
5) Shikimate <=> Shikimate 3-phosphate. ATP + Shikimate <=> ADP + Shikimate 3-phosphate (R02412, EC 2.7.1.71). Catalysed by shikimate kinase: QDX25_03635.
6) Shikimate 3-phosphate <=> 5-O-(1-Carboxyvinyl)-3-phosphoshikimate. Phosphoenolpyruvate + Shikimate 3-phosphate <=> Orthophosphate + 5-O-(1-Carboxyvinyl)-3-phosphoshikimate (R03460, EC 2.5.1.19). Catalysed by 3-phosphoshikimate 1-carboxyvinyltransferase: aroA (QDX25_00840).
7) 5-O-(1-Carboxyvinyl)-3-phosphoshikimate <=> Chorismate. 5-O-(1-Carboxyvinyl)-3-phosphoshikimate <=> Chorismate + Orthophosphate (R01714, EC 4.2.3.5). Catalysed by chorismate synthase: aroC (QDX25_03640).

Tryptophan biosynthesis, chorismate => tryptophan (module M00023, partly present)
1) Chorismate <=> Anthranilate. Chorismate + Ammonia <=> Anthranilate + Pyruvate + H2O (R00985, EC 4.1.3.27). Catalysed by anthranilate synthase component I: QDX25_02420. Alternatively: Chorismate + L-Glutamine <=> Anthranilate + Pyruvate + L-Glutamate (R00986, EC 4.1.3.27). Catalysed by anthranilate synthase component I: QDX25_02420.
2) Anthranilate <=> N-(5-Phospho-D-ribosyl)anthranilate. N-(5-Phospho-D-ribosyl)anthranilate + Diphosphate <=> Anthranilate + 5-Phospho-alpha-D-ribose 1-diphosphate (R01073, EC 2.4.2.18). Catalysed by anthranilate phosphoribosyltransferase: trpD (QDX25_03090).
3) N-(5-Phospho-D-ribosyl)anthranilate <=> 1-(2-Carboxyphenylamino)-1-deoxy-D-ribulose 5-phosphate (R03509, EC 5.3.1.24). Catalysed by phosphoribosylanthranilate isomerase: QDX25_02510; phosphoribosyl isomerase A: priA.
4) 1-(2-Carboxyphenylamino)-1-deoxy-D-ribulose 5-phosphate <=> Indoleglycerol phosphate. 1-(2-Carboxyphenylamino)-1-deoxy-D-ribulose 5-phosphate <=> Indoleglycerol phosphate + CO2 + H2O (R03508, EC 4.1.1.48). Catalysed by indole-3-glycerol phosphate synthase: trpC (QDX25_02435).
5) Indoleglycerol phosphate <=> L-Tryptophan. L-Serine + Indoleglycerol phosphate <=> L-Tryptophan + D-Glyceraldehyde 3-phosphate + H2O (R02722, EC 4.2.1.20). Catalysed by tryptophan synthase alpha chain: trpA (QDX25_02445); tryptophan synthase beta chain: trpB (QDX25_02440).

De novo pyrimidine biosynthesis, glutamine (+ PRPP) => UMP (module M00051, partly present)
1) L-Glutamine <=> Carbamoyl phosphate. 2 ATP + L-Glutamine + HCO3- + H2O <=> 2 ADP + Orthophosphate + L-Glutamate + Carbamoyl phosphate (R00575, EC 6.3.5.5). Catalysed by carbamoyl-phosphate synthase large subunit: carB (QDX25_03590); carbamoyl-phosphate synthase small subunit: carA (QDX25_03595).
2) Carbamoyl phosphate <=> N-Carbamoyl-L-aspartate. Carbamoyl phosphate + L-Aspartate <=> Orthophosphate + N-Carbamoyl-L-aspartate (R01397, EC 2.1.3.2). Catalysed by aspartate carbamoyltransferase catalytic subunit: QDX25_03610.
3) N-Carbamoyl-L-aspartate <=> (S)-Dihydroorotate. (S)-Dihydroorotate + H2O <=> N-Carbamoyl-L-aspartate (R01993, EC 3.5.2.3). Catalysed by dihydroorotase: QDX25_03605.
4) (S)-Dihydroorotate <=> Orotate. (S)-Dihydroorotate + Quinone <=> Orotate + Hydroquinone (R01868, EC 1.3.5.2). Catalysed by dihydroorotate dehydrogenase: QDX25_03155.
5) Orotate + 5-Phospho-alpha-D-ribose 1-diphosphate <=> Orotidine 5'-phosphate. Orotidine 5'-phosphate + Diphosphate <=> Orotate + 5-Phospho-alpha-D-ribose 1-diphosphate (R01870, EC 2.4.2.10). Catalysed by orotate phosphoribosyltransferase: pyrE (QDX25_08125).
6) Orotidine 5'-phosphate <=> UMP. Orotidine 5'-phosphate <=> UMP + CO2 (R00965, EC 4.1.1.23). Catalysed by orotidine-5'-phosphate decarboxylase: pyrF (QDX25_03585).

Thiamine biosynthesis, prokaryotes, AIR (+ DXP/glycine) => TMP/TPP (module M00895, partly present)
1) Sulfur-carrier protein <=> Adenylyl-[sulfur-carrier protein]. Reaction R07459.
2) Adenylyl-[sulfur-carrier protein] <=> Thiocarboxy-[sulfur-carrier protein]. Reaction R07461.
3) New starting compound: Glycine <=> Iminoglycine. Glycine + Oxygen <=> Iminoglycine + Hydrogen peroxide (R07463, EC 1.4.3.19). Catalysed by glycine oxidase: thiO (QDX25_05190).
4) 1-Deoxy-D-xylulose 5-phosphate + Iminoglycine + Thiocarboxy-[sulfur-carrier protein] <=> 2-[(2R,5Z)-2-Carboxy-4-methylthiazol-5(2H)-ylidene]ethyl phosphate. 1-Deoxy-D-xylulose 5-phosphate + Iminoglycine + Thiocarboxy-[sulfur-carrier protein] <=> 2-[(2R,5Z)-2-Carboxy-4-methylthiazol-5(2H)-ylidene]ethyl phosphate + Sulfur-carrier protein + 2 H2O (R10247, EC 2.8.1.10). Catalysed by thiazole synthase: QDX25_05200.
5) 2-[(2R,5Z)-2-Carboxy-4-methylthiazol-5(2H)-ylidene]ethyl phosphate <=> 2-(2-Carboxy-4-methylthiazol-5-yl)ethyl phosphate. Reaction R09977.
6) New starting compound: Aminoimidazole ribotide <=> 4-Amino-2-methyl-5-(phosphooxymethyl)pyrimidine. Aminoimidazole ribotide + S-Adenosyl-L-methionine <=> 4-Amino-2-methyl-5-(phosphooxymethyl)pyrimidine + 5'-Deoxyadenosine + L-Methionine + Formate + CO (R03472, EC 4.1.99.17). Catalysed by phosphomethylpyrimidine synthase: thiC (QDX25_10090).
7) 4-Amino-2-methyl-5-(phosphooxymethyl)pyrimidine <=> 4-Amino-5-hydroxymethyl-2-methylpyrimidine diphosphate. Reaction R04509 (thiD), as in step 3 of module M00899.
8) 4-Amino-5-hydroxymethyl-2-methylpyrimidine diphosphate + 2-(2-Carboxy-4-methylthiazol-5-yl)ethyl phosphate <=> Thiamin monophosphate. 4-Amino-5-hydroxymethyl-2-methylpyrimidine diphosphate + 2-(2-Carboxy-4-methylthiazol-5-yl)ethyl phosphate <=> Thiamin monophosphate + Diphosphate + CO2 (R10712, EC 2.5.1.3). Catalysed by thiamine-phosphate pyrophosphorylase: thiE, QDX25_05185.
9) Thiamin monophosphate <=> Thiamin diphosphate. ATP + Thiamin monophosphate <=> ADP + Thiamin diphosphate (R00617, EC 2.7.4.16). Catalysed by thiamine-monophosphate kinase: QDX25_01295.

Glyoxylate cycle (module M00012, partly present)
1) Acetyl-CoA + Oxaloacetate <=> Citrate. Reaction R00351 (QDX25_00300, QDX25_07380), as in step 1 of module M00009.
2) Citrate <=> cis-Aconitate. Reaction R01325 (acnA, QDX25_10030), as in step 2 of module M00009.
3) cis-Aconitate <=> Isocitrate. Reaction R01900 (acnA, QDX25_10030), as in step 2 of module M00009.
4) Isocitrate <=> Glyoxylate. Isocitrate <=> Succinate + Glyoxylate (R00479, EC 4.1.3.1). Catalysed by isocitrate/methylisocitrate lyase: aceA.
5) Acetyl-CoA + Glyoxylate <=> (S)-Malate. (S)-Malate + CoA <=> Acetyl-CoA + H2O + Glyoxylate (R00472, EC 2.3.3.9). Catalysed by malate synthase: aceB (QDX25_07590), QDX25_10410.
6) (S)-Malate <=> Oxaloacetate. Reaction R00342.

Trehalose biosynthesis, D-glucose-1P => trehalose (module M00565, partly present)
1) D-Glucose 1-phosphate <=> ADP-glucose. ATP + D-Glucose 1-phosphate <=> Diphosphate + ADP-glucose (R00948, EC 2.7.7.27). Catalysed by glucose-1-phosphate adenylyltransferase: glgC (QDX25_02810).
2) ADP-glucose <=> Amylose. Reaction R02421.
3) Amylose <=> Starch (R02110, EC 2.4.1.18). Catalysed by 1,4-alpha-glucan branching enzyme: glgB (QDX25_06960).
4) Starch <=> Maltodextrin. Starch + n H2O <=> (n+1) Maltodextrin (R11261, EC 3.2.1.68). Catalysed by isoamylase: glgX (QDX25_06985).
5) Maltodextrin <=> 1-alpha-D-[(1->4)-alpha-D-Glucosyl](n-1)-alpha-D-glucopyranoside (R01824, EC 5.4.99.15). Catalysed by (1->4)-alpha-D-glucan 1-alpha-D-glucosylmutase: treY (QDX25_06910).
6) 1-alpha-D-[(1->4)-alpha-D-Glucosyl](n-1)-alpha-D-glucopyranoside <=> alpha,alpha-Trehalose. 1-alpha-D-[(1->4)-alpha-D-Glucosyl](n-1)-alpha-D-glucopyranoside + H2O <=> alpha,alpha-Trehalose + Maltodextrin (R11256, EC 3.2.1.141). Catalysed by maltooligosyltrehalose trehalohydrolase: treZ (QDX25_06905).

Pantothenate biosynthesis, valine/L-aspartate => pantothenate (module M00119, partly present)
1) L-Valine <=> 3-Methyl-2-oxobutanoic acid. Reaction R01214 (QDX25_01270), as in step 5 of module M00019.
2) 3-Methyl-2-oxobutanoic acid <=> 2-Dehydropantoate. 5,10-Methylenetetrahydrofolate + 3-Methyl-2-oxobutanoic acid + H2O <=> Tetrahydrofolate + 2-Dehydropantoate (R01226, EC 2.1.2.11). Catalysed by 3-methyl-2-oxobutanoate hydroxymethyltransferase: panB (QDX25_04045).
3) 2-Dehydropantoate <=> (R)-Pantoate. Reaction R02472.
4) New starting compound: L-Aspartate <=> beta-Alanine. L-Aspartate <=> beta-Alanine + CO2 (R00489, EC 4.1.1.11). Catalysed by aspartate 1-decarboxylase: QDX25_10240.
5) (R)-Pantoate + beta-Alanine <=> Pantothenate. ATP + (R)-Pantoate + beta-Alanine <=> AMP + Diphosphate + Pantothenate (R02473, EC 6.3.2.1). Catalysed by pantoate--beta-alanine ligase: panC (QDX25_08595).

Fatty acid biosynthesis, initiation (module M00082, partly present)
1) Acetyl-CoA <=> Malonyl-CoA. ATP + Acetyl-CoA + HCO3- <=> ADP + Orthophosphate + Malonyl-CoA (R00742, EC 6.4.1.2). Catalysed by acetyl-CoA/propionyl-CoA/long-chain acyl-CoA carboxylase, biotin carboxylase, biotin carboxyl carrier protein: QDX25_05555, QDX25_10935.
2) Malonyl-CoA <=> Malonyl-[acyl-carrier protein]. Malonyl-CoA + Acyl-carrier protein <=> CoA + Malonyl-[acyl-carrier protein] (R01626, EC 2.3.1.39). Catalysed by [acyl-carrier-protein] S-malonyltransferase: QDX25_01560.
3) From the substrate of step 1: Acetyl-CoA <=> Acetyl-[acyl-carrier protein]. Reaction R01624.
4) Acetyl-[acyl-carrier protein] + Malonyl-[acyl-carrier protein] <=> Acetoacetyl-[acp]. Acetyl-[acyl-carrier protein] + Malonyl-[acyl-carrier protein] <=> Acetoacetyl-[acp] + CO2 + Acyl-carrier protein (R04355, EC 2.3.1.179). Catalysed by 3-oxoacyl-[acyl-carrier-protein] synthase II: fabF (QDX25_01545), QDX25_05640.
  Alternative to steps 3-4: Acetyl-CoA + Malonyl-[acyl-carrier protein] <=> Acetoacetyl-[acp]. Acetyl-CoA + Malonyl-[acyl-carrier protein] <=> Acetoacetyl-[acp] + CoA + CO2 (R10707, EC 2.3.1.180). Catalysed by 3-oxoacyl-[acyl-carrier-protein] synthase III: QDX25_01555, QDX25_11485.

Adenine ribonucleotide degradation, AMP => Urate (module M00958, partly present)
1) AMP <=> IMP. Reaction R00181.
2) IMP <=> Inosine. IMP + H2O <=> Inosine + Orthophosphate (R01126, EC 3.1.3.5). Catalysed by 5'-nucleotidase: QDX25_05440.
3) From the substrate of step 1: AMP <=> Adenosine. AMP + H2O <=> Adenosine + Orthophosphate (R00183, EC 3.1.3.5). Catalysed by 5'-nucleotidase: QDX25_05440.
4) Adenosine <=> Inosine. Adenosine + H2O <=> Inosine + Ammonia (R01560, EC 3.5.4.4). Catalysed by adenosine deaminase: QDX25_06295; purine-nucleoside/S-methyl-5'-thioadenosine phosphorylase / adenosine deaminase: QDX25_04100.
5) Inosine <=> Hypoxanthine. Inosine + Orthophosphate <=> Hypoxanthine + alpha-D-Ribose 1-phosphate (R01863, EC 2.4.2.1). Catalysed by purine-nucleoside phosphorylase: QDX25_05570; purine-nucleoside/S-methyl-5'-thioadenosine phosphorylase / adenosine deaminase: QDX25_04100.
6) Hypoxanthine <=> Xanthine. Reaction R01768 or R01769.
7) Xanthine <=> Urate. Reaction R02103 or R02107.

Phenylalanine biosynthesis, chorismate => phenylpyruvate => phenylalanine (module M00024, partly present)
1) Chorismate <=> Prephenate (R01715, EC 5.4.99.5). Catalysed by chorismate mutase: QDX25_00560.
